Glutamate metabolism in Staphylococcus aureus subsp aureus C101
Subsystem of AGORA2 Staphylococcus aureus subsp aureus C101, a genome-scale metabolic model of Staphylococcus aureus subsp aureus C101, version 2.01. It holds 7 reactions and 8 genes.

reaction | equation | compartment | EC | gene rule | PMID
P5CD: 1-pyrroline-5-carboxylate dehydrogenase | 1-Pyrroline-5-carboxylate + 2 H2O + NAD+ → L-glutamate + H+ + NADH | cytosol | 1.5.1.12 | SARG_RS04585 | -
GLNS: Glutamine Synthetase | ATP + L-glutamate + Ammonium → ADP + L-glutamine + H+ + phosphate | cytosol | 6.3.1.2 | 585149.6.1399_18.peg | -
GLUOX: L-Glutamate:NADP+ oxidoreductase (transaminating) | 2 L-glutamate + NADP+ ⇌ 2-Oxoglutarate + L-glutamine + H+ + NADPH | cytosol | 1.4.1.13 | SARG_RS07255 and SARG_RS07250 | -
ALATA_D: D-alanine transaminase | 2-Oxoglutarate + D-alanine ⇌ D-Glutamate + Pyruvate | cytosol | 2.6.1.21 | SARG_RS13640 | -
GLUR: glutamate racemase | D-Glutamate ⇌ L-glutamate | cytosol | 5.1.1.3 | 585149.6.1239.peg | -
GLUSx: glutamate synthase (NADH2) | 2-Oxoglutarate + L-glutamine + H+ + NADH → 2 L-glutamate + NAD+ | cytosol | 1.4.1.13 | 585149.6.595_1.peg or 585149.6.596_2.peg | -
PUTA3: 1-pyrroline-5-carboxylate dehydrogenase | L-Glutamate 5-semialdehyde + H2O + NAD+ → L-glutamate + 2 H+ + NADH | cytosol | 1.5.1.12 | SARG_RS04585 | -

Genes: SARG_RS13640, 585149.6.1399_18.peg, SARG_RS07255, SARG_RS07250, 585149.6.1239.peg, 585149.6.595_1.peg, 585149.6.596_2.peg, SARG_RS04585